fatty acid biosynthesis initiation I in an organism or community that the file does not name
Subsystem of C_beijerinckii_13821 (DriesClose/Validation-PaRMMoSaHN), a genome-scale metabolic model of an organism or community that the file does not name. It holds 12 reactions and 10 genes.

- Acetyl-CoA + carboxybiotin => Malonyl-CoA + BIOT in the cytosol. Acetyl-CoA carbon-dioxide ligase (EC 2.1.3.15), encoded by EGBHEG_18915 and EGBHEG_18920.
- Malonyl-CoA + ACP => CoA + Malonyl-acyl-carrierprotein- in the cytosol. Malonyl-CoA:[acyl-carrier-protein] S-malonyltransferase (EC 2.3.1.86), encoded by EGBHEG_01720 or EGBHEG_18885.
- H+ + Octanoyl-ACP + Malonyl-acyl-carrierprotein- => CO2 + 3-oxodecanoyl-acp + ACP in the cytosol. Octanoyl-[acyl-carrier protein]:malonyl-[acyl-carrier-protein] C-acyltransferase (decarboxylating) (EC 2.3.1.179, 2.3.1.41), encoded by EGBHEG_01720 or EGBHEG_11405 or EGBHEG_18875 or EGBHEG_18895 or EGBHEG_25505 or EGBHEG_25510 or EGBHEG_25580.
- Acetyl-CoA + ACP <=> CoA + Acetyl-ACP in the cytosol. acetyl-CoA:[acyl-carrier-protein] S-acetyltransferase (EC 2.3.1.180), encoded by EGBHEG_01720 or EGBHEG_18875 or EGBHEG_25580.
- H+ + Malonyl-acyl-carrierprotein- + Acetyl-ACP => CO2 + Acetoacetyl-ACP + ACP in the cytosol. Acyl-[acyl-carrier-protein]:malonyl-[acyl-carrier-protein] C-acyltransferase (decarboxylating) (EC 2.3.1.179, 2.3.1.41), encoded by EGBHEG_01720 or EGBHEG_11405 or EGBHEG_18875 or EGBHEG_18895 or EGBHEG_25505 or EGBHEG_25510 or EGBHEG_25580.
- H+ + Myristoyl-ACP + Malonyl-acyl-carrierprotein- => CO2 + 3-oxohexadecanoyl-acp + ACP in the cytosol. Tetradecanoyl-[acyl-carrier protein]:malonyl-[acyl-carrier-protein] C-acyltransferase (decarboxylating) (EC 2.3.1.179, 2.3.1.41), encoded by EGBHEG_01720 or EGBHEG_11405 or EGBHEG_18875 or EGBHEG_18895 or EGBHEG_25505 or EGBHEG_25510 or EGBHEG_25580.
- H+ + Dodecanoyl-ACP + Malonyl-acyl-carrierprotein- => CO2 + 3-oxotetradecanoyl-acp + ACP in the cytosol. dodecanoyl-[acyl-carrier-protein]:malonyl-[acyl-carrier-protein] C-acyltransferase (decarboxylating) (EC 2.3.1.179, 2.3.1.41), encoded by EGBHEG_01720 or EGBHEG_11405 or EGBHEG_18875 or EGBHEG_18895 or EGBHEG_25505 or EGBHEG_25510 or EGBHEG_25580.
- H+ + Butyryl-ACP + Malonyl-acyl-carrierprotein- => CO2 + 3-Oxohexanoyl-[acp] + ACP in the cytosol. butyryl-[acyl-carrier protein]:malonyl-[acyl-carrier-protein] C-acyltransferase (decarboxylating) (EC 2.3.1.179, 2.3.1.41), encoded by EGBHEG_01720 or EGBHEG_11405 or EGBHEG_18875 or EGBHEG_18895 or EGBHEG_25505 or EGBHEG_25510 or EGBHEG_25580.
- H+ + Decanoyl-ACP + Malonyl-acyl-carrierprotein- => CO2 + 3-oxododecanoyl-acp + ACP in the cytosol. Decanoyl-[acyl-carrier protein]:malonyl-[acyl-carrier-protein] C-acyltransferase (decarboxylating) (EC 2.3.1.179, 2.3.1.41), encoded by EGBHEG_01720 or EGBHEG_11405 or EGBHEG_18875 or EGBHEG_18895 or EGBHEG_25505 or EGBHEG_25510 or EGBHEG_25580.
- H+ + Hexanoyl-ACP + Malonyl-acyl-carrierprotein- => CO2 + 3-oxooctanoyl-acp + ACP in the cytosol. hexanoyl-[acyl-carrier protein]:malonyl-[acyl-carrier-protein] C-acyltransferase (decarboxylating) (EC 2.3.1.179, 2.3.1.41), encoded by EGBHEG_01720 or EGBHEG_11405 or EGBHEG_18875 or EGBHEG_18895 or EGBHEG_25505 or EGBHEG_25510 or EGBHEG_25580.
- H+ + Acetyl-CoA + Malonyl-acyl-carrierprotein- => CO2 + CoA + Acetoacetyl-ACP in the cytosol. beta-ketoacyl-ACP synthase (2) (EC 2.3.1.180), encoded by EGBHEG_18875 or EGBHEG_25580.
- Acetyl-CoA + Carboxybiotin-carboxyl-carrier protein => Malonyl-CoA + Holo-[carboxylase] in the cytosol. Acetyl-CoA:carbon-dioxide ligase (ADP-forming) (EC 2.1.3.15), encoded by EGBHEG_18915 and EGBHEG_18920.